Buchnera_aphidicola_str._APS_(Acyrthosiphon_pisum)_SEED_model (dengxiao01/model_contorl): Amino acid metabolism: Valine, Leucine and Isoleucine biosynthesis
Organism: Buchnera aphidicola str. APS (Acyrthosiphon pisum)
4 reactions and 5 genes.
The model file names no subsystems; reactions are grouped by the subsystem or pathway that their identifiers have in BiGG, VMH, KEGG or MetaCyc, so a group may be only a fragment of its pathway.

reaction | equation | compartment | EC | gene rule | PMID
mnxr100826c3 | 2-isopropylmaleate + H2O ⇌ (2S)-2-isopropylmalate | cytoplasm | 4.2.1.33 | peg.10 or peg.9 | -
mnxr100827c3 | 2-isopropylmaleate + H2O ⇌ (2R,3S)-3-isopropylmalate | cytoplasm | 4.2.1.33 | peg.10 and peg.9 | -
mnxr100878c3 | NADH + (2S)-2-isopropyl-3-oxosuccinate + H(+) ⇌ (2R,3S)-3-isopropylmalate + NAD(+) | cytoplasm | 1.1.1.85 | peg.8 | -
mnxr190694c3 | (2S)-2-acetolactate + thiamine diphosphate ⇌ 2-(1-hydroxyethyl)thiamine diphosphate + pyruvate | cytoplasm | 2.2.1.6 | peg.223 and peg.224 | -